40545.0 (lanl/friendlyNets): Glycine, serine and threonine metabolism
Organism: Sutterella wadsworthensis
18 reactions and 18 genes.
The model file names no subsystems; reactions are grouped by the subsystem or pathway that their identifiers have in BiGG, VMH, KEGG or MetaCyc, so a group may be only a fragment of its pathway.

1. ATP:L-aspartate 4-phosphotransferase, EC 2.7.2.4
   ATP + L-Aspartate <-> 4-Phospho-L-aspartate + ADP  (cytosol)
   Genes: QQS90537.1

2. L-Aspartate-4-semialdehyde:NADP+ oxidoreductase (phosphorylating), EC 1.2.1.11
   NADPH + H+ + 4-Phospho-L-aspartate -> NADP + Phosphate + L-Aspartate4-semialdehyde  (cytosol)
   Genes: QQS90538.1

3. L-Homoserine:NAD+ oxidoreductase, EC 1.1.1.3
   L-Homoserine + NAD <-> NADH + H+ + L-Aspartate4-semialdehyde  (cytosol)
   Genes: QQS90536.1

4. L-Homoserine:NADP+ oxidoreductase, EC 1.1.1.3
   NADP + L-Homoserine <-> NADPH + H+ + L-Aspartate4-semialdehyde  (cytosol)
   Genes: QQS90536.1

5. ATP:(R)-glycerate 3-phosphotransferase, EC 2.7.1.31
   Glycerate + ATP -> 3-Phosphoglycerate + ADP + H+  (cytosol)
   Genes: QQS90726.1

6. 3-Phospho-D-glycerate:NAD+ 2-oxidoreductase, EC 1.1.1.95
   NAD + 3-Phosphoglycerate <-> 3-Phosphonooxypyruvate + NADH + H+  (cytosol)
   Genes: QQS90845.1

7. 3-Phosphoserine:2-oxoglutarate aminotransferase, EC 2.6.1.52
   2-Oxoglutarate + phosphoserine <-> L-Glutamate + 3-Phosphonooxypyruvate  (cytosol)
   Genes: QQS89827.1

8. ATP:L-homoserine O-phosphotransferase, EC 2.7.1.39
   ATP + L-Homoserine -> O-Phospho-L-homoserine + ADP + H+  (cytosol)
   Genes: QQS90954.1

9. O-phospho-L-homoserine phosphate-lyase (adding water;L-threonine-forming), EC 4.2.3.1, 4.2.99.2
   H2O + O-Phospho-L-homoserine -> Phosphate + L-Threonine  (cytosol)
   Genes: QQS90535.1 or QQS90005.1

10. L-threonine acetaldehyde-lyase (glycine-forming), EC 4.1.2.5
   L-Threonine <-> Glycine + Acetaldehyde  (cytosol)
   Genes: QQS90712.1

11. 5,10-Methylenetetrahydrofolate:glycine hydroxymethyltransferase, EC 2.1.2.1
   5-10-Methylenetetrahydrofolate + H2O + Glycine <-> Tetrahydrofolate + L-Serine  (cytosol)
   Genes: QQS89375.1

12. L-serine ammonia-lyase, EC 4.2.1.13, 4.3.1.17, 4.3.1.19
   L-Serine -> Pyruvate + NH3  (cytosol)
   Genes: QQS90024.1 and QQS90024.1

13. L-serine hydro-lyase [adding 1-C-(indol-3-yl)glycerol 3-phosphate; L-tryptophan and glyceraldehyde-3-phosphate-forming], EC 4.2.1.20
   L-Serine + Indoleglycerol phosphate -> H2O + L-Tryptophan + Glyceraldehyde3-phosphate  (cytosol)
   Genes: QQS89068.1 and QQS89069.1

14. L-Allothreonine acetaldehyde-lyase, EC 4.1.2.48, 4.1.2.49, 4.1.2.5
   L-Allothreonine <-> Glycine + Acetaldehyde  (cytosol)
   Genes: QQS90712.1

15. O-phospho-L-serine phosphohydrolase, EC 3.1.3.3
   phosphoserine + H2O -> Phosphate + L-Serine  (cytosol)
   Genes: QQS90650.1 or QQS88844.1 or QQS89274.1

16. choline dehydrogenase, EC 1.1.1.1
   NAD + Choline <-> Betaine aldehyde + NADH + H+  (cytosol)
   Genes: QQS90450.1

17. Trimethylaminoacetate:L-homosysteine S-methyltransferase, EC 2.1.1.5
   Homocysteine + BET -> L-Methionine + Dimethylglycine  (cytosol)

18. S-Adenosyl-L-methionine:glycine N-methyltransferase, EC 2.1.1.156, 2.1.1.162, 2.1.1.20
   S-Adenosyl-homocysteine + H+ + Sarcosine -> S-Adenosyl-L-methionine + Glycine  (cytosol)

Genes: QQS90024.1, QQS90537.1, QQS90726.1, QQS89375.1, QQS90536.1, QQS90538.1, QQS90954.1, QQS90650.1, QQS88844.1, QQS89274.1, QQS90535.1, QQS90005.1, QQS90845.1, QQS90712.1, QQS90450.1, QQS89068.1, QQS89069.1, QQS89827.1